One subsystem of iNV706 (Fxe/biomodels), a genome-scale metabolic model of an organism or community that the file does not name: 6 reactions and 7 genes.
The model file names no subsystems; reactions are grouped by the subsystem or pathway that their identifiers have in BiGG, VMH, KEGG or MetaCyc, so a group may be only a fragment of its pathway.

1. homocysteine S-methyltransferase, EC 2.1.1.10
   S-Adenosyl-L-methionine + L-Homocysteine => S-Adenosyl-L-homocysteine + H+ + L-Methionine  (cytosol)
   Genes: EF2340

2. adenosylhomocysteine nucleosidase, EC 3.2.2.9
   S-Adenosyl-L-homocysteine + H2O <=> Adenine + S-Ribosyl-L-homocysteine  (cytosol)
   Genes: EF2694

3. methionine adenosyltransferase, EC 2.5.1.6
   ATP + H2O + L-Methionine => S-Adenosyl-L-methionine + Phosphate + Diphosphate  (cytosol)
   Genes: EF0784

4. methionine synthase, EC 2.1.1.13
   L-Methionine + H+ + 5,6,7,8-Tetrahydrofolate => 5-Methyltetrahydrofolate + L-Homocysteine  (cytosol)

5. cystathionine b-lyase, EC 4.4.1.8
   L-Homocysteine + Ammonium + Pyruvate <=> cysth_L + H2O  (cytosol)
   Genes: (EF0290) or (EF0029) or (EF2895)

6. cystathionine g-lyase, EC 4.4.1.1
   cysth_L + H2O <=> 2-Oxobutanoate + L-Cysteine + Ammonium  (cytosol)
   Genes: EF3284

Genes: EF2340, EF0784, EF2694, EF0290, EF0029, EF2895, EF3284

Subsystem: Methionine Metabolism